# Cardiolipin Biosynthesis CL(18:1(9Z)/22:5(7Z,10Z,13Z,16Z,19Z)/18:0/18:4(6Z,9Z,12Z,15Z)) (SMP0655133)

Organism: Rattus norvegicus
Category: Metabolite Pathway / Metabolic

## Description
Cardiolipin (CL) is an important component of the inner mitochondrial membrane where it constitutes about 20% of the total lipid composition. It is essential for the optimal function of numerous enzymes that are involved in mitochondrial energy metabolism (Wikipedia). Cardiolipin biosynthesis occurs mainly in the mitochondria, but there also exists an alternative synthesis route for CDP-diacylglycerol that takes place in the endoplasmic reticulum. This second route may supplement this pathway. All membrane-localized enzymes are coloured dark green in the image. First, dihydroxyacetone phosphate (or glycerone phosphate) from glycolysis is used by the cytosolic enzyme glycerol-3-phosphate dehydrogenase [NAD(+)] to synthesize sn-glycerol 3-phosphate. Second, the mitochondrial outer membrane enzyme glycerol-3-phosphate acyltransferase esterifies an acyl-group to the sn-1 position of sn-glycerol 3-phosphate to form 1-acyl-sn-glycerol 3-phosphate (lysophosphatidic acid or LPA). Third, the enzyme 1-acyl-sn-glycerol-3-phosphate acyltransferase converts LPA into phosphatidic acid (PA or 1,2-diacyl-sn-glycerol 3-phosphate) by esterifying an acyl-group to the sn-2 position of the glycerol backbone. PA is then transferred to the inner mitochondrial membrane to continue cardiolipin synthesis. Fourth, magnesium-dependent phosphatidate cytidylyltransferase catalyzes the conversion of PA into CDP-diacylglycerol. Fifth, CDP-diacylglycerol--glycerol-3-phosphate 3-phosphatidyltransferase synthesizes phosphatidylglycerophosphate (PGP). Sixth, phosphatidylglycerophosphatase and protein-tyrosine phosphatase dephosphorylates PGP to form phosphatidylglycerol (PG). Last, cardiolipin synthase catalyzes the synthesis of cardiolipin by transferring a phosphatidyl group from a second CDP-diacylglycerol to PG. It requires a divalent metal cation cofactor.

## References
PMID 15057822, PMID 22673903, PMID 15489334, PMID 15632090